Phenylalanine metabolism in Buchnera aphidicola subsp. Cinara cedri (strain Cc)
Subsystem of Path2Models BMID000000141025, a genome-scale metabolic model of Buchnera aphidicola subsp. Cinara cedri (strain Cc). It holds 4 reactions and 1 gene.
The model assigns no subsystems; reactions are grouped by the KEGG pathway of their KEGG reaction, so a group may be only a fragment of its pathway. Arrows are two-way because the pipeline did not curate directions.

reaction | equation | compartment | EC | gene rule | PMID
MNXR32168_i: L-Phenylalanine:2-oxoglutarate aminotransferase | 2-oxoglutarate + L-phenylalanine <-> keto-phenylpyruvate + L-glutamate | intracellular | 2.6.1.1, 2.6.1.24, 2.6.1.42, 2.6.1.5, 2.6.1.57, 2.6.1.58, 2.6.1.60, 2.6.1.7, 2.6.1.9 | BCc_065 | -
MNXR7121_i: L-phenylalanine:NAD+ oxidoreductase (deaminating) | H2O + NAD(+) + L-phenylalanine <-> H(+) + NADH(2-) + NH4(+) + keto-phenylpyruvate | intracellular | 1.4.1.20, 1.4.1.9 | BCc_065 | -
MNXR10200_i: L-Phenylalanine:oxygen oxidoreductase (deaminating) | H2O + dioxygen + L-phenylalanine <-> NH4(+) + keto-phenylpyruvate + hydrogen peroxide | intracellular | 1.4.3.2 | BCc_065 | -
MNXR8072_i: L-phenylalanine:pyruvate aminotransferase | pyruvate + L-phenylalanine <-> keto-phenylpyruvate + L-alanine zwitterion | intracellular | 2.6.1.58 | BCc_065 | -